# Biosynthesis of secondary metabolites - Mycobacterium avium 104 (part 1 of 3)
KEGG pathway mav01110
Organism: Mycobacterium avium 104 (Prokaryotes > Bacteria > Actinomycetota > Mycobacterium)
The steps and any description are KEGG's general ones. This genome's genes are matched to them by orthology.
Class: Pathway map

[Valine/isoleucine biosynthesis, pyruvate => valine / 2-oxobutanoate => isoleucine (module M00019, complete in this genome)]
1) Pyruvate <=> (S)-2-Acetolactate. (S)-2-Acetolactate + CO2 <=> 2 Pyruvate (R00226, EC 2.2.1.6). Catalysed by acetolactate synthase I/II/III large subunit: MAV_0648, MAV_2365, MAV_3788, MAV_4424, MAV_4935, MAV_5203; acetolactate synthase I/III small subunit: ilvN (MAV_3851).
2) (S)-2-Acetolactate <=> 3-Hydroxy-3-methyl-2-oxobutanoic acid (R05071, EC 1.1.1.86). Catalysed by ketol-acid reductoisomerase: ilvC (MAV_3850).
3) 3-Hydroxy-3-methyl-2-oxobutanoic acid <=> (R)-2,3-Dihydroxy-3-methylbutanoate. (R)-2,3-Dihydroxy-3-methylbutanoate + NADP+ <=> 3-Hydroxy-3-methyl-2-oxobutanoic acid + NADPH + H+ (R04440, EC 1.1.1.86). Catalysed by ketol-acid reductoisomerase: ilvC.
* Alternative to steps 2-3: (S)-2-Acetolactate => (R)-2,3-Dihydroxy-3-methylbutanoate. (R)-2,3-Dihydroxy-3-methylbutanoate + NADP+ <=> (S)-2-Acetolactate + NADPH + H+ (R04439, EC 1.1.1.86). Catalysed by ketol-acid reductoisomerase: ilvC.
4) (R)-2,3-Dihydroxy-3-methylbutanoate <=> 3-Methyl-2-oxobutanoic acid. (R)-2,3-Dihydroxy-3-methylbutanoate <=> 3-Methyl-2-oxobutanoic acid + H2O (R04441, EC 4.2.1.9). Catalysed by dihydroxy-acid dehydratase: ilvD (MAV_4989).
5) 3-Methyl-2-oxobutanoic acid <=> L-Valine. L-Valine + 2-Oxoglutarate <=> 3-Methyl-2-oxobutanoic acid + L-Glutamate (R01214, EC 2.6.1.42). Catalysed by branched-chain amino acid aminotransferase: ilvE (MAV_2281).
6) New starting compound: 2-Oxobutanoate <=> (S)-2-Aceto-2-hydroxybutanoate. Pyruvate + 2-Oxobutanoate <=> (S)-2-Aceto-2-hydroxybutanoate + CO2 (R08648, EC 2.2.1.6). Catalysed by acetolactate synthase I/II/III large subunit: MAV_0648, MAV_2365, MAV_3788, MAV_4424, MAV_4935, MAV_5203; acetolactate synthase I/III small subunit: ilvN.
7) (S)-2-Aceto-2-hydroxybutanoate <=> (R)-3-Hydroxy-3-methyl-2-oxopentanoate (R05069, EC 1.1.1.86). Catalysed by ketol-acid reductoisomerase: ilvC.
8) (R)-3-Hydroxy-3-methyl-2-oxopentanoate <=> (R)-2,3-Dihydroxy-3-methylpentanoate. (R)-2,3-Dihydroxy-3-methylpentanoate + NADP+ <=> (R)-3-Hydroxy-3-methyl-2-oxopentanoate + NADPH + H+ (R05068, EC 1.1.1.86). Catalysed by ketol-acid reductoisomerase: ilvC.
9) (R)-2,3-Dihydroxy-3-methylpentanoate <=> (S)-3-Methyl-2-oxopentanoic acid. (R)-2,3-Dihydroxy-3-methylpentanoate <=> (S)-3-Methyl-2-oxopentanoic acid + H2O (R05070, EC 4.2.1.9). Catalysed by dihydroxy-acid dehydratase: ilvD.
10) (S)-3-Methyl-2-oxopentanoic acid <=> L-Isoleucine. L-Isoleucine + 2-Oxoglutarate <=> (S)-3-Methyl-2-oxopentanoic acid + L-Glutamate (R02199, EC 2.6.1.42). Catalysed by branched-chain amino acid aminotransferase: ilvE.

[Histidine biosynthesis, PRPP => histidine (module M00026, complete in this genome)]
1) 5-Phospho-alpha-D-ribose 1-diphosphate <=> 1-(5-Phospho-D-ribosyl)-ATP. 1-(5-Phospho-D-ribosyl)-ATP + Diphosphate <=> ATP + 5-Phospho-alpha-D-ribose 1-diphosphate (R01071, EC 2.4.2.17). Catalysed by ATP phosphoribosyltransferase: hisG (MAV_2393).
2) 1-(5-Phospho-D-ribosyl)-ATP <=> Phosphoribosyl-AMP. 1-(5-Phospho-D-ribosyl)-ATP + H2O <=> Phosphoribosyl-AMP + Diphosphate (R04035, EC 3.6.1.31). Catalysed by phosphoribosyl-ATP pyrophosphohydrolase: MAV_2392.
3) Phosphoribosyl-AMP <=> 5-(5-Phospho-D-ribosylaminoformimino)-1-(5-phosphoribosyl)-imidazole-4-carboxamide. Phosphoribosyl-AMP + H2O <=> 5-(5-Phospho-D-ribosylaminoformimino)-1-(5-phosphoribosyl)-imidazole-4-carboxamide (R04037, EC 3.5.4.19). Catalysed by phosphoribosyl-AMP cyclohydrolase: MAV_3180.
4) 5-(5-Phospho-D-ribosylaminoformimino)-1-(5-phosphoribosyl)-imidazole-4-carboxamide <=> N-(5'-Phospho-D-1'-ribulosylformimino)-5-amino-1-(5''-phospho-D-ribosyl)-4-imidazolecarboxamide (R04640, EC 5.3.1.16). Catalysed by phosphoribosyl isomerase A: MAV_3183.
5) N-(5'-Phospho-D-1'-ribulosylformimino)-5-amino-1-(5''-phospho-D-ribosyl)-4-imidazolecarboxamide <=> D-erythro-1-(Imidazol-4-yl)glycerol 3-phosphate. N-(5'-Phospho-D-1'-ribulosylformimino)-5-amino-1-(5''-phospho-D-ribosyl)-4-imidazolecarboxamide + L-Glutamine <=> D-erythro-1-(Imidazol-4-yl)glycerol 3-phosphate + 1-(5'-Phosphoribosyl)-5-amino-4-imidazolecarboxamide + L-Glutamate (R04558, EC 4.3.2.10). Catalysed by imidazole glycerol-phosphate synthase subunit HisF: hisF (MAV_3181); imidazole glycerol-phosphate synthase subunit HisH: hisH (MAV_3184).
6) D-erythro-1-(Imidazol-4-yl)glycerol 3-phosphate <=> 3-(Imidazol-4-yl)-2-oxopropyl phosphate. D-erythro-1-(Imidazol-4-yl)glycerol 3-phosphate <=> 3-(Imidazol-4-yl)-2-oxopropyl phosphate + H2O (R03457, EC 4.2.1.19). Catalysed by imidazoleglycerol-phosphate dehydratase: hisB (MAV_3185).
7) 3-(Imidazol-4-yl)-2-oxopropyl phosphate <=> L-Histidinol phosphate. L-Histidinol phosphate + 2-Oxoglutarate <=> 3-(Imidazol-4-yl)-2-oxopropyl phosphate + L-Glutamate (R03243, EC 2.6.1.9). Catalysed by histidinol-phosphate aminotransferase: hisC (MAV_0250), MAV_2208, hisC (MAV_3186), MAV_4421.
8) L-Histidinol phosphate <=> L-Histidinol. L-Histidinol phosphate + H2O <=> L-Histidinol + Orthophosphate (R03013, EC 3.1.3.15). Catalysed by histidinol-phosphatase: MAV_4017.
9) L-Histidinol <=> L-Histidinal. L-Histidinol + NAD+ <=> L-Histidinal + NADH + H+ (R03012, EC 1.1.1.23). Catalysed by histidinol dehydrogenase: hisD (MAV_3187).
10) L-Histidinal <=> L-Histidine. L-Histidinal + H2O + NAD+ <=> L-Histidine + NADH + H+ (R01163, EC 1.1.1.23). Catalysed by histidinol dehydrogenase: hisD.

[C5 isoprenoid biosynthesis, non-mevalonate pathway (module M00096, complete in this genome)]
1) D-Glyceraldehyde 3-phosphate + Pyruvate <=> 1-Deoxy-D-xylulose 5-phosphate. Pyruvate + D-Glyceraldehyde 3-phosphate <=> 1-Deoxy-D-xylulose 5-phosphate + CO2 (R05636, EC 2.2.1.7). Catalysed by 1-deoxy-D-xylulose-5-phosphate synthase: dxs (MAV_3577).
2) 1-Deoxy-D-xylulose 5-phosphate <=> 2-C-Methyl-D-erythritol 4-phosphate. 2-C-Methyl-D-erythritol 4-phosphate + NADP+ <=> 1-Deoxy-D-xylulose 5-phosphate + NADPH + H+ (R05688, EC 1.1.1.267). Catalysed by 1-deoxy-D-xylulose-5-phosphate reductoisomerase: dxr (MAV_3727).
3) 2-C-Methyl-D-erythritol 4-phosphate <=> 4-(Cytidine 5'-diphospho)-2-C-methyl-D-erythritol. 2-C-Methyl-D-erythritol 4-phosphate + CTP <=> 4-(Cytidine 5'-diphospho)-2-C-methyl-D-erythritol + Diphosphate (R05633, EC 2.7.7.60). Catalysed by 2-C-methyl-D-erythritol 4-phosphate cytidylyltransferase: ispD (MAV_0571).
4) 4-(Cytidine 5'-diphospho)-2-C-methyl-D-erythritol <=> 2-Phospho-4-(cytidine 5'-diphospho)-2-C-methyl-D-erythritol. 4-(Cytidine 5'-diphospho)-2-C-methyl-D-erythritol + ATP <=> 2-Phospho-4-(cytidine 5'-diphospho)-2-C-methyl-D-erythritol + ADP (R05634, EC 2.7.1.148). Catalysed by 4-diphosphocytidyl-2-C-methyl-D-erythritol kinase: ispE (MAV_1149).
5) 2-Phospho-4-(cytidine 5'-diphospho)-2-C-methyl-D-erythritol <=> 2-C-Methyl-D-erythritol 2,4-cyclodiphosphate. 2-Phospho-4-(cytidine 5'-diphospho)-2-C-methyl-D-erythritol <=> 2-C-Methyl-D-erythritol 2,4-cyclodiphosphate + CMP (R05637, EC 4.6.1.12). Catalysed by 2-C-methyl-D-erythritol 2,4-cyclodiphosphate synthase: ispF (MAV_0572).
6) 2-C-Methyl-D-erythritol 2,4-cyclodiphosphate <=> 1-Hydroxy-2-methyl-2-butenyl 4-diphosphate. 2-C-Methyl-D-erythritol 2,4-cyclodiphosphate + 2 Reduced ferredoxin <=> 1-Hydroxy-2-methyl-2-butenyl 4-diphosphate + H2O + 2 Oxidized ferredoxin (R08689, EC 1.17.7.1). Catalysed by (E)-4-hydroxy-3-methylbut-2-enyl-diphosphate synthase: ispG (MAV_3725). Alternatively: 1-Hydroxy-2-methyl-2-butenyl 4-diphosphate + H2O + Oxidized flavodoxin <=> 2-C-Methyl-D-erythritol 2,4-cyclodiphosphate + Reduced flavodoxin (R10859, EC 1.17.7.3). Catalysed by (E)-4-hydroxy-3-methylbut-2-enyl-diphosphate synthase: ispG.
7) 1-Hydroxy-2-methyl-2-butenyl 4-diphosphate <=> Isopentenyl diphosphate. 1-Hydroxy-2-methyl-2-butenyl 4-diphosphate + 2 Reduced ferredoxin + 2 H+ <=> Isopentenyl diphosphate + 2 Oxidized ferredoxin + H2O (R05884, EC 1.17.7.4). Catalysed by 4-hydroxy-3-methylbut-2-en-1-yl diphosphate reductase: ispH (MAV_1230).
8) Isopentenyl diphosphate <=> Dimethylallyl diphosphate (R01123, EC 5.3.3.2). Catalysed by isopentenyl-diphosphate Delta-isomerase: fni (MAV_3894).

[Siroheme biosynthesis, glutamyl-tRNA => siroheme (module M00846, complete in this genome)]
1) L-Glutamyl-tRNA(Glu) <=> (S)-4-Amino-5-oxopentanoate. L-Glutamyl-tRNA(Glu) + NADPH + H+ <=> (S)-4-Amino-5-oxopentanoate + tRNA(Glu) + NADP+ (R04109, EC 1.2.1.70). Catalysed by glutamyl-tRNA reductase: hemA (MAV_4640).
2) (S)-4-Amino-5-oxopentanoate <=> 5-Aminolevulinate. 5-Aminolevulinate <=> (S)-4-Amino-5-oxopentanoate (R02272, EC 5.4.3.8). Catalysed by glutamate-1-semialdehyde 2,1-aminomutase: hemL (MAV_4621).
3) 5-Aminolevulinate <=> Porphobilinogen. 2 5-Aminolevulinate <=> Porphobilinogen + 2 H2O (R00036, EC 4.2.1.24). Catalysed by porphobilinogen synthase: hemB (MAV_4637).
4) Porphobilinogen <=> Hydroxymethylbilane. 4 Porphobilinogen + H2O <=> Hydroxymethylbilane + 4 Ammonia (R00084, EC 2.5.1.61). Catalysed by hydroxymethylbilane synthase: hemC (MAV_4639).
5) Hydroxymethylbilane <=> Uroporphyrinogen III. Hydroxymethylbilane <=> Uroporphyrinogen III + H2O (R03165, EC 4.2.1.75). Catalysed by uroporphyrinogen-III synthase: MAV_4900; uroporphyrinogen III methyltransferase / synthase: hemD (MAV_4638).
6) Uroporphyrinogen III <=> Precorrin 2. 2 S-Adenosyl-L-methionine + Uroporphyrinogen III <=> 2 S-Adenosyl-L-homocysteine + Precorrin 2 (R03194, EC 2.1.1.107). Catalysed by uroporphyrin-III C-methyltransferase / precorrin-2 dehydrogenase / sirohydrochlorin ferrochelatase: cobA (MAV_3703); uroporphyrinogen III methyltransferase / synthase: hemD.
7) Precorrin 2 <=> Sirohydrochlorin. Precorrin 2 + NAD+ <=> Sirohydrochlorin + NADH + H+ (R03947, EC 1.3.1.76). Catalysed by uroporphyrin-III C-methyltransferase / precorrin-2 dehydrogenase / sirohydrochlorin ferrochelatase: cobA.
8) Sirohydrochlorin <=> Siroheme. Siroheme + 2 H+ <=> Fe2+ + Sirohydrochlorin (R02864, EC 4.99.1.4). Catalysed by uroporphyrin-III C-methyltransferase / precorrin-2 dehydrogenase / sirohydrochlorin ferrochelatase: cobA.

[Glyoxylate cycle (module M00012, complete in this genome)]
1) Acetyl-CoA + Oxaloacetate <=> Citrate. Citrate + CoA <=> Acetyl-CoA + H2O + Oxaloacetate (R00351, EC 2.3.3.1, 2.3.3.5). Catalysed by citrate synthase: MAV_1016; 2-methylcitrate synthase: MAV_0344.
2) Citrate <=> cis-Aconitate. Citrate <=> cis-Aconitate + H2O (R01325, EC 4.2.1.3). Catalysed by aconitate hydratase A / 2-methylisocitrate dehydratase: acnA (MAV_3303).
3) cis-Aconitate <=> Isocitrate. Isocitrate <=> cis-Aconitate + H2O (R01900, EC 4.2.1.3). Catalysed by aconitate hydratase A / 2-methylisocitrate dehydratase: acnA.
4) Isocitrate <=> Glyoxylate. Isocitrate <=> Succinate + Glyoxylate (R00479, EC 4.1.3.1). Catalysed by isocitrate/methylisocitrate lyase: aceA (MAV_2781), aceA (MAV_4682).
5) Acetyl-CoA + Glyoxylate <=> (S)-Malate. (S)-Malate + CoA <=> Acetyl-CoA + H2O + Glyoxylate (R00472, EC 2.3.3.9). Catalysed by malate synthase: glcB (MAV_2880).
6) (S)-Malate <=> Oxaloacetate. (S)-Malate + NAD+ <=> Oxaloacetate + NADH + H+ (R00342, EC 1.1.1.37). Catalysed by malate dehydrogenase: MAV_1380.

[Threonine biosynthesis, aspartate => homoserine => threonine (module M00018, complete in this genome)]
1) L-Aspartate <=> 4-Phospho-L-aspartate. ATP + L-Aspartate <=> ADP + 4-Phospho-L-aspartate (R00480, EC 2.7.2.4). Catalysed by aspartate kinase: MAV_0393.
2) 4-Phospho-L-aspartate <=> L-Aspartate 4-semialdehyde. L-Aspartate 4-semialdehyde + Orthophosphate + NADP+ <=> 4-Phospho-L-aspartate + NADPH + H+ (R02291, EC 1.2.1.11). Catalysed by aspartate-semialdehyde dehydrogenase: asd (MAV_0394).
3) L-Aspartate 4-semialdehyde <=> L-Homoserine. L-Homoserine + NAD+ <=> L-Aspartate 4-semialdehyde + NADH + H+ (R01773, EC 1.1.1.3). Catalysed by homoserine dehydrogenase: MAV_1509. Alternatively: L-Homoserine + NADP+ <=> L-Aspartate 4-semialdehyde + NADPH + H+ (R01775, EC 1.1.1.3). Catalysed by homoserine dehydrogenase: MAV_1509.
4) L-Homoserine <=> O-Phospho-L-homoserine. ATP + L-Homoserine <=> ADP + O-Phospho-L-homoserine (R01771, EC 2.7.1.39). Catalysed by homoserine kinase: thrB (MAV_1511).
5) O-Phospho-L-homoserine <=> L-Threonine. O-Phospho-L-homoserine + H2O <=> L-Threonine + Orthophosphate (R01466, EC 4.2.3.1). Catalysed by threonine synthase: thrC (MAV_1510).

[Lycopene biosynthesis, geranylgeranyl-PP => lycopene (module M00097, complete in this genome)]
1) Geranylgeranyl diphosphate <=> Prephytoene diphosphate. 2 Geranylgeranyl diphosphate <=> Diphosphate + Prephytoene diphosphate (R02065, EC 2.5.1.32). Catalysed by 15-cis-phytoene synthase: MAV_3886.
2) Prephytoene diphosphate <=> 15-cis-Phytoene. Prephytoene diphosphate <=> Diphosphate + 15-cis-Phytoene (R04218, EC 2.5.1.32). Catalysed by 15-cis-phytoene synthase: MAV_3886.
3) 15-cis-Phytoene <=> 15,9'-dicis-Phytofluene. Reaction R09653. No gene is listed for this step.
4) 15,9'-dicis-Phytofluene <=> 9,15,9'-tricis-zeta-Carotene. Reaction R09654. No gene is listed for this step.
5) 9,15,9'-tricis-zeta-Carotene <=> 9,9'-dicis-zeta-Carotene. Reaction R09655. No gene is listed for this step.
6) 9,9'-dicis-zeta-Carotene <=> 7,9,9'-tricis-Neurosporene. Reaction R09656. No gene is listed for this step.
7) 7,9,9'-tricis-Neurosporene <=> 7,9,7',9'-tetracis-Lycopene. Reaction R09658. No gene is listed for this step.
8) 7,9,7',9'-tetracis-Lycopene <=> Lycopene. Reaction R07512. No gene is listed for this step.
9) From the product of step 2: 15-cis-Phytoene <=> all-trans-Phytofluene. 15-cis-Phytoene + Acceptor <=> all-trans-Phytofluene + Reduced acceptor (R09692, EC 1.3.99.28, 1.3.99.29, 1.3.99.31). Catalysed by phytoene desaturase: MAV_3885.
10) all-trans-Phytofluene <=> all-trans-zeta-Carotene. all-trans-Phytofluene + Acceptor <=> all-trans-zeta-Carotene + Reduced acceptor (R04787, EC 1.3.99.28, 1.3.99.29, 1.3.99.31). Catalysed by phytoene desaturase: MAV_3885.
11) all-trans-zeta-Carotene <=> all-trans-Neurosporene. all-trans-zeta-Carotene + Reduced acceptor + Oxygen <=> all-trans-Neurosporene + 2 H2O + Acceptor (R04798, EC 1.3.99.26, 1.3.99.28, 1.3.99.31). Catalysed by phytoene desaturase: MAV_3885.
12) all-trans-Neurosporene <=> Lycopene. all-trans-Neurosporene + Reduced acceptor + Oxygen <=> Lycopene + Acceptor + 2 H2O (R04800, EC 1.3.99.26, 1.3.99.31). Catalysed by phytoene desaturase: MAV_3885.

[Ornithine-ammonia cycle (module M00978, complete in this genome)]
1) Ammonia <=> L-Glutamine. ATP + L-Glutamate + Ammonia <=> ADP + Orthophosphate + L-Glutamine (R00253, EC 6.3.1.2). Catalysed by glutamine synthetase: glnA (MAV_2244), glnA (MAV_2267), glnA (MAV_2829), glnA (MAV_3718).
2) L-Glutamine <=> Carbamoyl phosphate. 2 ATP + L-Glutamine + HCO3- + H2O <=> 2 ADP + Orthophosphate + L-Glutamate + Carbamoyl phosphate (R00575, EC 6.3.5.5). Catalysed by carbamoyl-phosphate synthase large subunit: carB (MAV_3389); carbamoyl-phosphate synthase small subunit: carA (MAV_3390).
3) Carbamoyl phosphate <=> L-Citrulline. Carbamoyl phosphate + L-Ornithine <=> Orthophosphate + L-Citrulline (R01398, EC 2.1.3.3). Catalysed by ornithine carbamoyltransferase: argF (MAV_3114).
4) L-Citrulline <=> N-(L-Arginino)succinate. ATP + L-Citrulline + L-Aspartate <=> AMP + Diphosphate + N-(L-Arginino)succinate (R01954, EC 6.3.4.5). Catalysed by argininosuccinate synthase: argG (MAV_3112).
5) N-(L-Arginino)succinate <=> L-Arginine. N-(L-Arginino)succinate <=> Fumarate + L-Arginine (R01086, EC 4.3.2.1). Catalysed by argininosuccinate lyase: argH (MAV_3111).
6) L-Arginine <=> CO2 + Ammonia. L-Arginine + 2 H2O <=> L-Ornithine + CO2 + 2 Ammonia (R13308, EC 3.5.3.27). Catalysed by arginine dihydrolase: MAV_2085.

[Pantothenate biosynthesis, valine/L-aspartate => pantothenate (module M00119, complete in this genome)]
1) L-Valine <=> 3-Methyl-2-oxobutanoic acid. Reaction R01214 (ilvE), as in step 5 of module M00019.
2) 3-Methyl-2-oxobutanoic acid <=> 2-Dehydropantoate. 5,10-Methylenetetrahydrofolate + 3-Methyl-2-oxobutanoic acid + H2O <=> Tetrahydrofolate + 2-Dehydropantoate (R01226, EC 2.1.2.11). Catalysed by 3-methyl-2-oxobutanoate hydroxymethyltransferase: panB (MAV_2239).
3) 2-Dehydropantoate <=> (R)-Pantoate. (R)-Pantoate + NADP+ <=> 2-Dehydropantoate + NADPH + H+ (R02472, EC 1.1.1.169). Catalysed by 2-dehydropantoate 2-reductase: MAV_3448, panE (MAV_4625).
4) New starting compound: L-Aspartate <=> beta-Alanine. L-Aspartate <=> beta-Alanine + CO2 (R00489, EC 4.1.1.11, 4.1.1.15). Catalysed by aspartate 1-decarboxylase: panD (MAV_0552); glutamate decarboxylase: MAV_4373.
5) (R)-Pantoate + beta-Alanine <=> Pantothenate. ATP + (R)-Pantoate + beta-Alanine <=> AMP + Diphosphate + Pantothenate (R02473, EC 6.3.2.1). Catalysed by pantoate--beta-alanine ligase: panC (MAV_0551).

[Leucine biosynthesis, 2-oxoisovalerate => 2-oxoisocaproate (module M00432, complete in this genome)]
1) 3-Methyl-2-oxobutanoic acid + Acetyl-CoA <=> alpha-Isopropylmalate. alpha-Isopropylmalate + CoA <=> Acetyl-CoA + 3-Methyl-2-oxobutanoic acid + H2O (R01213, EC 2.3.3.13). Catalysed by 2-isopropylmalate synthase: leuA (MAV_0392).
2) alpha-Isopropylmalate <=> (2R,3S)-3-Isopropylmalate. alpha-Isopropylmalate <=> 2-Isopropylmaleate + H2O (R03968, EC 4.2.1.33). Catalysed by 3-isopropylmalate/(R)-2-methylmalate dehydratase large subunit: MAV_1740, leuC (MAV_3838); 3-isopropylmalate/(R)-2-methylmalate dehydratase small subunit: MAV_1739, leuD (MAV_3837). Then: (2R,3S)-3-Isopropylmalate <=> 2-Isopropylmaleate + H2O (R04001, EC 4.2.1.33). Catalysed by 3-isopropylmalate/(R)-2-methylmalate dehydratase large subunit: MAV_1740, leuC; 3-isopropylmalate/(R)-2-methylmalate dehydratase small subunit: MAV_1739, leuD.
3) (2R,3S)-3-Isopropylmalate => 4-Methyl-2-oxopentanoate. (2R,3S)-3-Isopropylmalate + NAD+ <=> (2S)-2-Isopropyl-3-oxosuccinate + NADH + H+ (R04426, EC 1.1.1.85). Catalysed by 3-isopropylmalate dehydrogenase: leuB (MAV_3845). Then: 4-Methyl-2-oxopentanoate + CO2 <=> (2S)-2-Isopropyl-3-oxosuccinate (R01652). Non-enzymatic.

[dTDP-L-Rha biosynthesis, Glc-1P => dTDP-L-Rha (module M00793, complete in this genome)]
1) D-Glucose 1-phosphate <=> dTDP-glucose. dTTP + D-Glucose 1-phosphate <=> Diphosphate + dTDP-glucose (R02328, EC 2.7.7.24). Catalysed by glucose-1-phosphate thymidylyltransferase: rfbA (MAV_4820).
2) dTDP-glucose <=> dTDP-4-oxo-6-deoxy-D-glucose. dTDP-glucose <=> dTDP-4-oxo-6-deoxy-D-glucose + H2O (R06513, EC 4.2.1.46). Catalysed by dTDP-glucose 4,6-dehydratase: MAV_4084, rfbB (MAV_4406).
3) dTDP-4-oxo-6-deoxy-D-glucose <=> dTDP-4-dehydro-beta-L-rhamnose (R06514, EC 5.1.3.13). Catalysed by dTDP-4-dehydrorhamnose 3,5-epimerase: rfbC (MAV_4407).
4) dTDP-4-dehydro-beta-L-rhamnose <=> dTDP-L-rhamnose. dTDP-L-rhamnose + NADP+ <=> dTDP-4-dehydro-beta-L-rhamnose + NADPH + H+ (R02777, EC 1.1.1.133). Catalysed by dTDP-4-dehydrorhamnose reductase: rfbD (MAV_4231).

[C10-C20 isoprenoid biosynthesis, bacteria (module M00364, complete in this genome)]
1) Dimethylallyl diphosphate + Isopentenyl diphosphate <=> Geranyl diphosphate. Dimethylallyl diphosphate + Isopentenyl diphosphate <=> Diphosphate + Geranyl diphosphate (R01658, EC 2.5.1.1). Catalysed by geranylgeranyl diphosphate synthase, type I: MAV_2321, MAV_3884; geranylgeranyl diphosphate synthase, type II: MAV_4802.
2) Geranyl diphosphate + Isopentenyl diphosphate <=> trans,trans-Farnesyl diphosphate. Geranyl diphosphate + Isopentenyl diphosphate <=> Diphosphate + trans,trans-Farnesyl diphosphate (R02003, EC 2.5.1.10). Catalysed by geranylgeranyl diphosphate synthase, type I: MAV_2321, MAV_3884; geranylgeranyl diphosphate synthase, type II: MAV_4802.
3) trans,trans-Farnesyl diphosphate + Isopentenyl diphosphate <=> Geranylgeranyl diphosphate. trans,trans-Farnesyl diphosphate + Isopentenyl diphosphate <=> Diphosphate + Geranylgeranyl diphosphate (R02061, EC 2.5.1.29). Catalysed by geranylgeranyl diphosphate synthase, type I: MAV_2321, MAV_3884; geranylgeranyl diphosphate synthase, type II: MAV_4802.

[Ergothioneine biosynthesis, bacteria, histidine => ergothioneine (module M01062, complete in this genome)]
1) L-Glutamate + L-Cysteine => gamma-L-Glutamyl-L-cysteine. ATP + L-Glutamate + L-Cysteine <=> ADP + Orthophosphate + gamma-L-Glutamyl-L-cysteine (R00894, EC 6.3.2.2). Catalysed by glutamate---cysteine ligase: MAV_0399.
2) New starting compound: L-Histidine => Hercynine. L-Histidine + 3 S-Adenosyl-L-methionine + H+ <=> Hercynine + 3 S-Adenosyl-L-homocysteine (R01169, EC 2.1.1.44). Catalysed by L-histidine Nalpha-methyltransferase: MAV_0402.
3) gamma-L-Glutamyl-L-cysteine + Hercynine => gamma-L-Glutamyl-S-(hercyn-2-yl)-L-cysteine S-oxide. Hercynine + gamma-L-Glutamyl-L-cysteine + Oxygen <=> gamma-L-Glutamyl-S-(hercyn-2-yl)-L-cysteine S-oxide + H2O (R11013, EC 1.14.99.50). Catalysed by gamma-glutamyl hercynylcysteine S-oxide synthase: MAV_0400.
4) gamma-L-Glutamyl-S-(hercyn-2-yl)-L-cysteine S-oxide => S-(Hercyn-2-yl)-L-cysteine S-oxide. gamma-L-Glutamyl-S-(hercyn-2-yl)-L-cysteine S-oxide + H2O <=> S-(Hercyn-2-yl)-L-cysteine S-oxide + L-Glutamate (R11021, EC 3.5.1.118). Catalysed by gamma-glutamyl hercynylcysteine S-oxide hydrolase: MAV_0401.
5) S-(Hercyn-2-yl)-L-cysteine S-oxide => Ergothioneine. S-(Hercyn-2-yl)-L-cysteine S-oxide + Reduced acceptor <=> Ergothioneine + Pyruvate + Ammonia + Acceptor (R11023, EC 4.4.1.36). Catalysed by hercynylcysteine S-oxide lyase: MAV_0403.

[Cysteine biosynthesis, serine => cysteine (module M00021, complete in this genome)]
1) L-Serine <=> O-Acetyl-L-serine. L-Serine + Acetyl-CoA <=> O-Acetyl-L-serine + CoA (R00586, EC 2.3.1.30). Catalysed by serine O-acetyltransferase: cysE (MAV_2051).
2) O-Acetyl-L-serine + Hydrogen sulfide <=> L-Cysteine. O-Acetyl-L-serine + Hydrogen sulfide <=> L-Cysteine + Acetate (R00897, EC 2.5.1.47). Catalysed by cysteine synthase: MAV_0444, cysK (MAV_2052).

[Riboflavin biosynthesis, plants and bacteria, GTP => riboflavin/FMN/FAD (module M00125, partly present)]
1) GTP <=> 2,5-Diamino-6-(5-phospho-D-ribosylamino)pyrimidin-4(3H)-one. GTP + 4 H2O <=> Formate + 2,5-Diamino-6-(5-phospho-D-ribosylamino)pyrimidin-4(3H)-one + 2 Orthophosphate (R00425, EC 3.5.4.25). Catalysed by 3,4-dihydroxy 2-butanone 4-phosphate synthase / GTP cyclohydrolase II: MAV_3365.
2) 2,5-Diamino-6-(5-phospho-D-ribosylamino)pyrimidin-4(3H)-one <=> 5-Amino-6-(5'-phosphoribosylamino)uracil. 2,5-Diamino-6-(5-phospho-D-ribosylamino)pyrimidin-4(3H)-one + H2O <=> 5-Amino-6-(5'-phosphoribosylamino)uracil + Ammonia (R03459, EC 3.5.4.26). Catalysed by diaminohydroxyphosphoribosylaminopyrimidine deaminase / 5-amino-6-(5-phosphoribosylamino)uracil reductase: ribD (MAV_3368).
3) 5-Amino-6-(5'-phosphoribosylamino)uracil <=> 5-Amino-6-(5'-phospho-D-ribitylamino)uracil. 5-Amino-6-(5'-phospho-D-ribitylamino)uracil + NADP+ <=> 5-Amino-6-(5'-phosphoribosylamino)uracil + NADPH + H+ (R03458, EC 1.1.1.193). Catalysed by diaminohydroxyphosphoribosylaminopyrimidine deaminase / 5-amino-6-(5-phosphoribosylamino)uracil reductase: ribD.
4) 5-Amino-6-(5'-phospho-D-ribitylamino)uracil <=> 5-Amino-6-(1-D-ribitylamino)uracil. Reaction R07280. No gene is listed for this step.
5) New starting compound: D-Ribulose 5-phosphate <=> L-3,4-Dihydroxybutan-2-one 4-phosphate. D-Ribulose 5-phosphate <=> L-3,4-Dihydroxybutan-2-one 4-phosphate + Formate (R07281, EC 4.1.99.12). Catalysed by 3,4-dihydroxy 2-butanone 4-phosphate synthase / GTP cyclohydrolase II: MAV_3365.
6) 5-Amino-6-(1-D-ribitylamino)uracil + L-3,4-Dihydroxybutan-2-one 4-phosphate <=> 6,7-Dimethyl-8-(D-ribityl)lumazine. 5-Amino-6-(1-D-ribitylamino)uracil + L-3,4-Dihydroxybutan-2-one 4-phosphate <=> 6,7-Dimethyl-8-(D-ribityl)lumazine + 2 H2O + Orthophosphate (R04457, EC 2.5.1.78). Catalysed by 6,7-dimethyl-8-ribityllumazine synthase: ribE (MAV_3364).
7) 6,7-Dimethyl-8-(D-ribityl)lumazine <=> Riboflavin. 2 6,7-Dimethyl-8-(D-ribityl)lumazine <=> Riboflavin + 5-Amino-6-(1-D-ribitylamino)uracil (R00066, EC 2.5.1.9). Catalysed by riboflavin synthase: ribE (MAV_3366).
8) Riboflavin <=> FMN. ATP + Riboflavin <=> ADP + FMN (R00549, EC 2.7.1.26). Catalysed by riboflavin kinase / FMN adenylyltransferase: ribF (MAV_3678).
9) FMN <=> FAD. ATP + FMN <=> Diphosphate + FAD (R00161, EC 2.7.7.2). Catalysed by riboflavin kinase / FMN adenylyltransferase: ribF.

[Menaquinone biosynthesis, chorismate (+ polyprenyl-PP) => menaquinol (module M00116, partly present)]
1) Chorismate <=> Isochorismate (R01717, EC 5.4.4.2). Catalysed by isochorismate synthase: MAV_4163.
2) Isochorismate <=> 2-Succinyl-5-enolpyruvyl-6-hydroxy-3-cyclohexene-1-carboxylate. Isochorismate + 2-Oxoglutarate <=> 2-Succinyl-5-enolpyruvyl-6-hydroxy-3-cyclohexene-1-carboxylate + CO2 (R08165, EC 2.2.1.9). Catalysed by 2-succinyl-5-enolpyruvyl-6-hydroxy-3-cyclohexene-1-carboxylate synthase: MAV_4588.
3) 2-Succinyl-5-enolpyruvyl-6-hydroxy-3-cyclohexene-1-carboxylate <=> (1R,6R)-6-Hydroxy-2-succinylcyclohexa-2,4-diene-1-carboxylate. Reaction R08166. No gene is listed for this step.
4) (1R,6R)-6-Hydroxy-2-succinylcyclohexa-2,4-diene-1-carboxylate <=> 2-Succinylbenzoate. 2-Succinylbenzoate + H2O <=> (1R,6R)-6-Hydroxy-2-succinylcyclohexa-2,4-diene-1-carboxylate (R04031, EC 4.2.1.113). Catalysed by o-succinylbenzoate synthase: MAV_4590.
5) 2-Succinylbenzoate <=> 2-Succinylbenzoyl-CoA. ATP + 2-Succinylbenzoate + CoA <=> AMP + Diphosphate + 2-Succinylbenzoyl-CoA (R04030, EC 6.2.1.26). Catalysed by o-succinylbenzoate---CoA ligase: MAV_4602.
6) 2-Succinylbenzoyl-CoA <=> 1,4-Dihydroxy-2-naphthoyl-CoA. 2-Succinylbenzoyl-CoA <=> 1,4-Dihydroxy-2-naphthoyl-CoA + H2O (R07263, EC 4.1.3.36). Catalysed by naphthoate synthase: menB (MAV_4596).
7) 1,4-Dihydroxy-2-naphthoyl-CoA <=> 1,4-Dihydroxy-2-naphthoate. 1,4-Dihydroxy-2-naphthoyl-CoA + H2O <=> 1,4-Dihydroxy-2-naphthoate + CoA (R07262, EC 3.1.2.28). Catalysed by 1,4-dihydroxy-2-naphthoyl-CoA hydrolase: MAV_2868.
8) 1,4-Dihydroxy-2-naphthoate + all-trans-Polyprenyl diphosphate <=> Demethylmenaquinol. all-trans-Polyprenyl diphosphate + 1,4-Dihydroxy-2-naphthoate <=> Demethylmenaquinol + Diphosphate + CO2 (R10757, EC 2.5.1.74). Catalysed by 1,4-dihydroxy-2-naphthoate polyprenyltransferase: menA (MAV_4611).
9) Demethylmenaquinol <=> Menaquinol. Demethylmenaquinol + S-Adenosyl-L-methionine <=> Menaquinol + S-Adenosyl-L-homocysteine (R09736, EC 2.1.1.163). Catalysed by demethylmenaquinone methyltransferase / 2-methoxy-6-polyprenyl-1,4-benzoquinol methylase: MAV_4584.

[Lysine biosynthesis, DAP aminotransferase pathway, aspartate => lysine (module M00527, partly present)]
1) L-Aspartate <=> 4-Phospho-L-aspartate. Reaction R00480 (MAV_0393), as in step 1 of module M00018.
2) 4-Phospho-L-aspartate <=> L-Aspartate 4-semialdehyde. Reaction R02291 (asd), as in step 2 of module M00018.
3) L-Aspartate 4-semialdehyde <=> (2S,4S)-4-Hydroxy-2,3,4,5-tetrahydrodipicolinate. L-Aspartate 4-semialdehyde + Pyruvate <=> (2S,4S)-4-Hydroxy-2,3,4,5-tetrahydrodipicolinate + H2O (R10147, EC 4.3.3.7). Catalysed by 4-hydroxy-tetrahydrodipicolinate synthase: MAV_1588, MAV_3450, dapA (MAV_3644).
4) (2S,4S)-4-Hydroxy-2,3,4,5-tetrahydrodipicolinate <=> 2,3,4,5-Tetrahydrodipicolinate. 2,3,4,5-Tetrahydrodipicolinate + NAD+ + H2O <=> (2S,4S)-4-Hydroxy-2,3,4,5-tetrahydrodipicolinate + NADH + H+ (R04198, EC 1.17.1.8). Catalysed by 4-hydroxy-tetrahydrodipicolinate reductase: dapB (MAV_3662), dapB (MAV_3665). Alternatively: 2,3,4,5-Tetrahydrodipicolinate + NADP+ + H2O <=> (2S,4S)-4-Hydroxy-2,3,4,5-tetrahydrodipicolinate + NADPH + H+ (R04199, EC 1.17.1.8). Catalysed by 4-hydroxy-tetrahydrodipicolinate reductase: dapB.
5) 2,3,4,5-Tetrahydrodipicolinate <=> LL-2,6-Diaminoheptanedioate. Reaction R07613. No gene is listed for this step.
6) LL-2,6-Diaminoheptanedioate <=> meso-2,6-Diaminoheptanedioate (R02735, EC 5.1.1.7). Catalysed by diaminopimelate epimerase: dapF (MAV_3619).
7) meso-2,6-Diaminoheptanedioate <=> L-Lysine. meso-2,6-Diaminoheptanedioate <=> L-Lysine + CO2 (R00451, EC 4.1.1.20). Catalysed by diaminopimelate decarboxylase: lysA (MAV_1160), lysA (MAV_1508).

[Heme biosynthesis, plants and bacteria, glutamate => heme (module M00121, partly present)]
1) L-Glutamate <=> L-Glutamyl-tRNA(Glu). Reaction R05578. No gene is listed for this step.
2) L-Glutamyl-tRNA(Glu) <=> (S)-4-Amino-5-oxopentanoate. Reaction R04109 (hemA), as in step 1 of module M00846.
3) (S)-4-Amino-5-oxopentanoate <=> 5-Aminolevulinate. Reaction R02272 (hemL), as in step 2 of module M00846.
4) 5-Aminolevulinate <=> Porphobilinogen. Reaction R00036 (hemB), as in step 3 of module M00846.
5) Porphobilinogen <=> Hydroxymethylbilane. Reaction R00084 (hemC), as in step 4 of module M00846.
6) Hydroxymethylbilane <=> Uroporphyrinogen III. Reaction R03165 (MAV_4900, hemD), as in step 5 of module M00846.
7) Uroporphyrinogen III <=> Coproporphyrinogen III. Uroporphyrinogen III <=> Coproporphyrinogen III + 4 CO2 (R03197, EC 4.1.1.37). Catalysed by uroporphyrinogen decarboxylase: hemE (MAV_3573).
8) Coproporphyrinogen III <=> Protoporphyrinogen IX. Reaction R03220 or R06895. No gene is listed for this step.
9) Protoporphyrinogen IX => Protoporphyrin. Reaction R03222 or R09489 or R12605. No gene is listed for this step.
10) Protoporphyrin <=> Heme. Protoporphyrin + Fe2+ <=> Heme + 2 H+ (R00310, EC 4.98.1.1). Catalysed by protoporphyrin/coproporphyrin ferrochelatase: hemH (MAV_3293).

[Shikimate pathway, phosphoenolpyruvate + erythrose-4P => chorismate (module M00022, partly present)]
1) Phosphoenolpyruvate + D-Erythrose 4-phosphate <=> 2-Dehydro-3-deoxy-D-arabino-heptonate 7-phosphate. Phosphoenolpyruvate + D-Erythrose 4-phosphate + H2O <=> 2-Dehydro-3-deoxy-D-arabino-heptonate 7-phosphate + Orthophosphate (R01826, EC 2.5.1.54). Catalysed by 3-deoxy-7-phosphoheptulonate synthase: MAV_2007, MAV_2317.
2) 2-Dehydro-3-deoxy-D-arabino-heptonate 7-phosphate <=> 3-Dehydroquinate. 2-Dehydro-3-deoxy-D-arabino-heptonate 7-phosphate <=> 3-Dehydroquinate + Orthophosphate (R03083, EC 4.2.3.4). Catalysed by 3-dehydroquinate synthase: aroB (MAV_3415).
3) 3-Dehydroquinate <=> 3-Dehydroshikimate. 3-Dehydroquinate <=> 3-Dehydroshikimate + H2O (R03084, EC 4.2.1.10). Catalysed by 3-dehydroquinate dehydratase II: aroQ (MAV_3413).
4) 3-Dehydroshikimate <=> Shikimate. Reaction R02413. No gene is listed for this step.
5) Shikimate <=> Shikimate 3-phosphate. ATP + Shikimate <=> ADP + Shikimate 3-phosphate (R02412, EC 2.7.1.71). Catalysed by shikimate kinase: aroK (MAV_3416).
6) Shikimate 3-phosphate <=> 5-O-(1-Carboxyvinyl)-3-phosphoshikimate. Phosphoenolpyruvate + Shikimate 3-phosphate <=> Orthophosphate + 5-O-(1-Carboxyvinyl)-3-phosphoshikimate (R03460, EC 2.5.1.19). Catalysed by 3-phosphoshikimate 1-carboxyvinyltransferase: aroA (MAV_4182).
7) 5-O-(1-Carboxyvinyl)-3-phosphoshikimate <=> Chorismate. 5-O-(1-Carboxyvinyl)-3-phosphoshikimate <=> Chorismate + Orthophosphate (R01714, EC 4.2.3.5). Catalysed by chorismate synthase: aroC (MAV_3417).
